Transport reactions in Homo sapiens (part 14 of 23)
Subsystem of Generic genome-scale metabolic model of Homo sapiens (QuantitativeBiology/ai-hackathon-humangem), a genome-scale metabolic model of Homo sapiens. It holds 4018 reactions and 538 genes.

2071. transport of 13-carboxy-alpha-tocotrienol (cytosol to endoplasmic reticulum) (MAR06430)
   13-carboxy-alpha-tocotrienol [endoplasmic reticulum] → 13-carboxy-alpha-tocotrienol [cytosol]

2072. transport of 13-carboxy-alpha-tocotrienol (cytosol to mitochondria) (MAR06431)
   13-carboxy-alpha-tocotrienol [cytosol] → 13-carboxy-alpha-tocotrienol [mitochondria]

2073. transport of 3-carboxy-alpha-chromanol (cytosol to mitochondria) (MAR06438)
   3-carboxy-alpha-chromanol [cytosol] ⇌ 3-carboxy-alpha-chromanol [mitochondria]

2074. transport of gamma-tocotrienol (cytosol to extracellular) (MAR06439)
   gamma-tocotrienol [extracellular] → gamma-tocotrienol [cytosol]

2075. transport of gamma-tocotrienol (cytosol to endoplasmic reticulum) (MAR06440)
   gamma-tocotrienol [cytosol] ⇌ gamma-tocotrienol [endoplasmic reticulum]

2076. transport of 13-carboxy-gamma-tocotrienol (cytosol to endoplasmic reticulum) (MAR06445)
   13-carboxy-gamma-tocotrienol [endoplasmic reticulum] → 13-carboxy-gamma-tocotrienol [cytosol]

2077. transport of 13-carboxy-gamma-tocotrienol (cytosol to mitochondria) (MAR06446)
   13-carboxy-gamma-tocotrienol [cytosol] → 13-carboxy-gamma-tocotrienol [mitochondria]

2078. transport of gamma-carboxyethyl-hydroxychroman (cytosol to mitochondria) (MAR06454)
   gamma-carboxyethyl-hydroxychroman [mitochondria] → gamma-carboxyethyl-hydroxychroman [cytosol]

2079. transport of 5-carboxy-gamma-chromanol (cytosol to mitochondria) (MAR06455)
   5-carboxy-gamma-chromanol [mitochondria] + H+ [mitochondria] → 5-carboxy-gamma-chromanol [cytosol] + H+ [cytosol]

2080. transport of gamma-tocopherol (cytosol to extracellular) (MAR06462)
   gamma-tocopherol [cytosol] ⇌ gamma-tocopherol [extracellular]

2081. transport of gamma-tocopherol (cytosol to endoplasmic reticulum) (MAR06463)
   gamma-tocopherol [cytosol] ⇌ gamma-tocopherol [endoplasmic reticulum]

2082. transport of 13-carboxy-gamma-tocopherol (cytosol to endoplasmic reticulum) (MAR06468)
   13-carboxy-gamma-tocopherol [cytosol] ⇌ 13-carboxy-gamma-tocopherol [endoplasmic reticulum]

2083. transport of 13-carboxy-gamma-tocopherol (cytosol to mitochondria) (MAR06469)
   13-carboxy-gamma-tocopherol [cytosol] → 13-carboxy-gamma-tocopherol [mitochondria]

2084. transport of alpha-tocopherol (cytosol to extracellular) (MAR06474)
   alpha-tocopherol [cytosol] ⇌ alpha-tocopherol [extracellular]
   Genes: NPC1L1 or SCARB1

2085. transport of alpha-tocopherol (cytosol to endoplasmic reticulum) (MAR06475)
   alpha-tocopherol [cytosol] ⇌ alpha-tocopherol [endoplasmic reticulum]

2086. transport of 13-carboxy-alpha-tocopherol (cytosol to endoplasmic reticulum) (MAR06480)
   13-carboxy-alpha-tocopherol [endoplasmic reticulum] → 13-carboxy-alpha-tocopherol [cytosol]

2087. transport of 13-carboxy-alpha-tocopherol (cytosol to mitochondria) (MAR06481)
   13-carboxy-alpha-tocopherol [cytosol] → 13-carboxy-alpha-tocopherol [mitochondria]

2088. transport of FAD (cytosol to extracellular) (MAR06512)
   FAD [cytosol] ⇌ FAD [extracellular]
   Genes: MTREX or PHPT1 or MTMR2 or PLPP3
   Evidence: PMID 14977409, 17466261

2089. transport of FAD and FADH2 (cytosol to mitochondria) (MAR06513)
   FAD [mitochondria] + FADH2 [cytosol] ⇌ FAD [cytosol] + FADH2 [mitochondria]

2090. transport of hydrogen-cyanide (cytosol to extracellular) (MAR06516)
   hydrogen-cyanide [cytosol] ⇌ hydrogen-cyanide [extracellular]

2091. transport of hydrogen-cyanide (cytosol to mitochondria) (MAR06517)
   hydrogen-cyanide [cytosol] ⇌ hydrogen-cyanide [mitochondria]

2092. transport of PI pool (cytosol to Golgi apparatus) (MAR06577)
   PI pool [cytosol] ⇌ PI pool [Golgi apparatus]

2093. transport of ATP (cytosol to Golgi apparatus) (MAR06578)
   ATP [cytosol] ⇌ ATP [Golgi apparatus]
   Genes: ARCN1 or COPE or COPG2 or COPG1

2094. Transport of Nervonylcoa into Peroxisomes (MAR06597)
   (15Z)-tetracosenoyl-CoA [cytosol] + ATP [cytosol] + H2O [cytosol] → (15Z)-tetracosenoyl-CoA [peroxisome] + ADP [cytosol] + H+ [cytosol] + Pi [cytosol]
   Genes: ABCD1 and ABCD2
   Evidence: PMID 18854420

2095. transport of thioredoxin (cytosol to nucleus) (MAR06617)
   thioredoxin [cytosol] ⇌ thioredoxin [nucleus]

2096. transport of thioredoxin (cytosol to mitochondria) (MAR06618)
   H+ [inner mitochondria] + thioredoxin [cytosol] → H+ [mitochondria] + thioredoxin [mitochondria]

2097. transport of oxidized thioredoxin (cytosol to nucleus) (MAR06619)
   oxidized thioredoxin [cytosol] ⇌ oxidized thioredoxin [nucleus]

2098. transport of oxidized thioredoxin (cytosol to mitochondria) (MAR06620)
   H+ [inner mitochondria] + oxidized thioredoxin [cytosol] → H+ [mitochondria] + oxidized thioredoxin [mitochondria]

2099. transport of retinol (cytosol to extracellular) (MAR06628)
   retinol [extracellular] → retinol [cytosol]
   Genes: (RBP1 and STRA6 and RBP4) or (RBP2 and STRA6 and RBP4)

2100. transport of retinol (cytosol to endoplasmic reticulum) (MAR06629)
   retinol [cytosol] ⇌ retinol [endoplasmic reticulum]

2101. Transport of Phytanoylcoa from Cytosol to Peroxisomes (MAR06779)
   ATP [cytosol] + 2 H2O [cytosol] + 3(S)-phytanoyl-CoA [cytosol] → ADP [cytosol] + CoA [cytosol] + 2 H+ [cytosol] + Pi [cytosol] + (3S)-phytanic acid [peroxisome]
   Genes: ABCD3
   Evidence: PMID 24333844, 33500543

2102. Transport of Stearidonylcoa into Peroxisomes (MAR06816)
   (6Z,9Z,12Z,15Z)-octadecatetraenoyl-CoA [cytosol] + ATP [cytosol] + H2O [cytosol] → (6Z,9Z,12Z,15Z)-octadecatetraenoyl-CoA [peroxisome] + ADP [cytosol] + H+ [cytosol] + Pi [cytosol]
   Genes: ABCD1
   Evidence: PMID 17039367

2103. Transport of Alanylalanine by the Apical Pept1 Amino Acid Transporters (MAR06862)
   H+ [extracellular] + D-alanyl-D-alanine [extracellular] → H+ [cytosol] + D-alanyl-D-alanine [cytosol]
   Genes: SLC15A1
   Evidence: PMID 7858848, 14965252, 14977407, 10330047

2104. Transport of L-Carnosine by the Apical Pept1 Amino Acid Transporters (MAR06871)
   carnosine [extracellular] + H+ [extracellular] → carnosine [cytosol] + H+ [cytosol]
   Genes: SLC15A1
   Evidence: PMID 7858848, 14965252, 14977407, 10330047

2105. Transport of Carnosine (MAR09821)
   carnosine [extracellular] ⇌ carnosine [cytosol]

2106. Transport of L-Carnosine by Hpt3 Or Hpt4 Peptide Transporter (MAR06872)
   carnosine [lysosome] → carnosine [cytosol]
   Genes: SLC15A3 or SLC15A4
   Evidence: PMID 16289537, 12905028, 17681807

2107. transport of 4-hydroxybenzoate (cytosol to mitochondria) (MAR06890)
   4-hydroxybenzoate [cytosol] ⇌ 4-hydroxybenzoate [mitochondria]

2108. Transport of Glycyl-Glycine by the Apical Pept1 Amino Acid Transporters (MAR06899)
   Glycyl-Glycine [extracellular] → Glycyl-Glycine [cytosol]
   Genes: SLC15A1
   Evidence: PMID 7858848, 14965252, 14977407, 10330047

2109. Transport of Glycylphenylalanine by the Apical Pept1 Amino Acid Transporters (MAR06900)
   H+ [extracellular] + Glycyl-Phenylalanine [extracellular] → H+ [cytosol] + Glycyl-Phenylalanine [cytosol]
   Genes: SLC15A1
   Evidence: PMID 7858848, 14965252, 14977407, 10330047

2110. transport of all-trans-decaprenyl-diphosphate (cytosol to mitochondria) (MAR06902)
   all-trans-decaprenyl-diphosphate [cytosol] ⇌ all-trans-decaprenyl-diphosphate [mitochondria]

2111. Transport of Glycylsarcosine by the Apical Pept1 Amino Acid Transporters (MAR06917)
   H+ [extracellular] + Glycylsarcosine [extracellular] → H+ [cytosol] + Glycylsarcosine [cytosol]
   Genes: SLC15A1
   Evidence: PMID 7858848, 14965252, 14977407, 10330047

2112. transport of spermidine (cytosol to peroxisome) (MAR06937)
   spermidine [cytosol] ⇌ spermidine [peroxisome]
   Genes: PXMP2
   Evidence: PMID 19352492
   Note: PXMP2 forms a non-selective pore in the peroxisomal membrane; Pxmp2-/- mice keep part of this permeability (PMID:19352492)

2113. Transport of L-Histidine by Hpt3 Or Hpt4 Peptide Transporters (MAR07101)
   H+ [lysosome] + histidine [lysosome] → H+ [cytosol] + histidine [cytosol]
   Genes: SLC15A3 or SLC15A4
   Evidence: PMID 16289537, 12905028, 17681807

2114. Transport of 5-HPETE into the Enterocytes (MAR07107)
   2 5(S)-HPETE [cytosol] ⇌ 2 5(S)-HPETE [endoplasmic reticulum]
   Genes: FABP1
   Evidence: PMID 9555061, 18511927, 9054409, 9082452, 19019918
   Note: https://doi.org/doi:10.7282/T3VX0GPX

2115. transport of benzo[a]pyrene (cytosol to extracellular) (MAR07109)
   benzo[a]pyrene [extracellular] → benzo[a]pyrene [cytosol]

2116. transport of naphthalene (cytosol to extracellular) (MAR07111)
   naphthalene [extracellular] → naphthalene [cytosol]

2117. transport of aflatoxin B1 (cytosol to extracellular) (MAR07113)
   aflatoxin B1 [extracellular] → aflatoxin B1 [cytosol]

2118. transport of trichloroethene (cytosol to extracellular) (MAR07115)
   trichloroethene [extracellular] → trichloroethene [cytosol]

2119. transport of bromobenzene (cytosol to extracellular) (MAR07117)
   bromobenzene [extracellular] → bromobenzene [cytosol]

2120. transport of 7,12-dimethylbenz[a]anthracene (cytosol to extracellular) (MAR07119)
   7,12-dimethylbenz[a]anthracene [extracellular] → 7,12-dimethylbenz[a]anthracene [cytosol]

2121. transport of 4-(n-nitrosomethylamino)-1-(3-pyridyl)... (cytosol to extracellular) (MAR07121)
   4-(n-nitrosomethylamino)-1-(3-pyridyl)-1-butanone [extracellular] → 4-(n-nitrosomethylamino)-1-(3-pyridyl)-1-butanone [cytosol]

2122. transport of 1-nitronaphthalene (cytosol to extracellular) (MAR07123)
   1-nitronaphthalene [extracellular] → 1-nitronaphthalene [cytosol]

2123. transport of 1,1-dichloroethylene (cytosol to extracellular) (MAR07125)
   1,1-dichloroethylene [extracellular] → 1,1-dichloroethylene [cytosol]

2124. transport of 1,2-dibromoethane (cytosol to extracellular) (MAR07127)
   1,2-dibromoethane [extracellular] → 1,2-dibromoethane [cytosol]

2125. Transport of Leucylglycine by the Apical Pept1 Amino Acid Transporters (MAR07148)
   H+ [extracellular] + Leucyl-Glycine [extracellular] → H+ [cytosol] + Leucyl-Glycine [cytosol]
   Genes: SLC15A1
   Evidence: PMID 7858848, 14965252, 14977407, 10330047

2126. transport of G00032 (extracellular to Golgi apparatus) (MAR07182)
   G00032 [Golgi apparatus] → G00032 [extracellular]

2127. transport of [protein]-L-serine (cytosol to lysosome) (MAR07199)
   [protein]-L-serine [cytosol] ⇌ [protein]-L-serine [lysosome]

2128. transport of [protein]-L-serine (lysosome to endoplasmic reticulum) (MAR07198)
   [protein]-L-serine [lysosome] ⇌ [protein]-L-serine [endoplasmic reticulum]

2129. transport of [protein]-L-serine (Golgi apparatus to lysosome) (MAR07432)
   [protein]-L-serine [Golgi apparatus] ⇌ [protein]-L-serine [lysosome]

2130. transport of Xyl-L-Ser-[protein] (Golgi apparatus to endoplasmic reticulum) (MAR07201)
   Xyl-L-Ser-[protein] [endoplasmic reticulum] → Xyl-L-Ser-[protein] [Golgi apparatus]

2131. transport of heparan sulfate proteoglycan (extracellular to Golgi apparatus) (MAR07223)
   heparan sulfate proteoglycan [Golgi apparatus] → heparan sulfate proteoglycan [extracellular]

2132. transport of heparan sulfate proteoglycan (extracellular to lysosome) (MAR07224)
   heparan sulfate proteoglycan [extracellular] → heparan sulfate proteoglycan [lysosome]

2133. transport of D-xylose (cytosol to lysosome) (MAR07252)
   D-xylose [lysosome] → D-xylose [cytosol]

2134. transport of D-xylose (cytosol to extracellular) (MAR08867)
   D-xylose [cytosol] ⇌ D-xylose [extracellular]
   Genes: SLC2A3

2135. transport of xylitol (cytosol to extracellular) (MAR07253)
   xylitol [cytosol] ⇌ xylitol [extracellular]

2136. transport of dolichyl-phosphate (cytosol to endoplasmic reticulum) (MAR07257)
   dolichyl-phosphate [endoplasmic reticulum] → dolichyl-phosphate [cytosol]

2137. transport of dolichyl-phosphate-D-mannose (cytosol to endoplasmic reticulum) (MAR07272)
   dolichyl-phosphate-D-mannose [cytosol] → dolichyl-phosphate-D-mannose [endoplasmic reticulum]

2138. transport of G00006 (cytosol to endoplasmic reticulum) (MAR07273)
   G00006 [cytosol] → G00006 [endoplasmic reticulum]

2139. transport of [protein]-L-asparagine (cytosol to lysosome) (MAR07283)
   [protein]-L-asparagine [cytosol] ⇌ [protein]-L-asparagine [lysosome]

2140. transport of [protein]-L-asparagine (lysosome to endoplasmic reticulum) (MAR07284)
   [protein]-L-asparagine [lysosome] ⇌ [protein]-L-asparagine [endoplasmic reticulum]

2141. transport of glucosyl-(alpha-D-mannosyl)6... (Golgi apparatus to endoplasmic reticulum) (MAR07294)
   glucosyl-(alpha-D-mannosyl)6-beta-D-mannosyl-diacetylchitobiosyl-L-asparagine (protein) [endoplasmic reticulum] → glucosyl-(alpha-D-mannosyl)6-beta-D-mannosyl-diacetylchitobiosyl-L-asparagine (protein) [Golgi apparatus]

2142. transport of (alpha-D-Glucosyl)3-(alpha-D... (Golgi apparatus to endoplasmic reticulum) (MAR07295)
   (alpha-D-Glucosyl)3-(alpha-D-mannosyl)8-beta-D-mannosyl-diacetylchitobiosyl-L-asparagine (protein) [endoplasmic reticulum] → (alpha-D-Glucosyl)3-(alpha-D-mannosyl)8-beta-D-mannosyl-diacetylchitobiosyl-L-asparagine (protein) [Golgi apparatus]

2143. transport of (alpha-D-Glucosyl)2-(alpha-D... (Golgi apparatus to endoplasmic reticulum) (MAR07296)
   (alpha-D-Glucosyl)2-(alpha-D-mannosyl)8-beta-D-mannosyl-diacetylchitobiosyl-L-asparagine (protein) [endoplasmic reticulum] → (alpha-D-Glucosyl)2-(alpha-D-mannosyl)8-beta-D-mannosyl-diacetylchitobiosyl-L-asparagine (protein) [Golgi apparatus]

2144. transport of (alpha-D-Glucosyl)-(alpha-D... (Golgi apparatus to endoplasmic reticulum) (MAR07297)
   (alpha-D-Glucosyl)-(alpha-D-mannosyl)8-beta-D-mannosyl-diacetylchitobiosyl-L-asparagine (protein) [endoplasmic reticulum] → (alpha-D-Glucosyl)-(alpha-D-mannosyl)8-beta-D-mannosyl-diacetylchitobiosyl-L-asparagine (protein) [Golgi apparatus]

2145. transport of glucosyl-(alpha-D-mannosyl)7... (Golgi apparatus to endoplasmic reticulum) (MAR07298)
   glucosyl-(alpha-D-mannosyl)7-beta-D-mannosyl-diacetylchitobiosyl-L-asparagine, isoform B (protein) [endoplasmic reticulum] → glucosyl-(alpha-D-mannosyl)7-beta-D-mannosyl-diacetylchitobiosyl-L-asparagine, isoform B (protein) [Golgi apparatus]

2146. transport of glucosyl-(alpha-D-mannosyl)7... (Golgi apparatus to endoplasmic reticulum) (MAR07299)
   glucosyl-(alpha-D-mannosyl)7-beta-D-mannosyl-diacetylchitobiosyl-L-asparagine, isoform C (protein) [endoplasmic reticulum] → glucosyl-(alpha-D-mannosyl)7-beta-D-mannosyl-diacetylchitobiosyl-L-asparagine, isoform C (protein) [Golgi apparatus]

2147. transport of (alpha-D-mannosyl)7-beta-D... (Golgi apparatus to endoplasmic reticulum) (MAR07300)
   (alpha-D-mannosyl)7-beta-D-mannosyl-diacetylchitobiosyl-L-asparagine, isoform B (protein) [endoplasmic reticulum] → (alpha-D-mannosyl)7-beta-D-mannosyl-diacetylchitobiosyl-L-asparagine, isoform B (protein) [Golgi apparatus]

2148. transport of (alpha-D-mannosyl)8-beta-D... (Golgi apparatus to endoplasmic reticulum) (MAR07307)
   (alpha-D-mannosyl)8-beta-D-mannosyl-diacetylchitobiosyl-L-asparagine (protein) [endoplasmic reticulum] → (alpha-D-mannosyl)8-beta-D-mannosyl-diacetylchitobiosyl-L-asparagine (protein) [Golgi apparatus]

2149. transport of G00022 (extracellular to Golgi apparatus) (MAR07330)
   G00022 [Golgi apparatus] → G00022 [extracellular]

2150. transport of keratan sulfate I (extracellular to Golgi apparatus) (MAR07372)
   keratan sulfate I [Golgi apparatus] → keratan sulfate I [extracellular]

2151. transport of keratan sulfate I (extracellular to lysosome) (MAR07374)
   keratan sulfate I [extracellular] → keratan sulfate I [lysosome]

2152. transport of mannose (cytosol to lysosome) (MAR07430)
   mannose [lysosome] → mannose [cytosol]

2153. transport of mannose (cytosol to extracellular) (MAR04973)
   mannose [cytosol] ⇌ mannose [extracellular]
   Genes: SLC2A3 or SLC2A1 or SLC2A2
   Evidence: PMID 12750891

2154. transport of mannose (cytosol to extracellular) (MAR04975)
   mannose [extracellular] + Na+ [extracellular] → mannose [cytosol] + Na+ [cytosol]
   Genes: SLC5A9

2155. transport of [protein]-L-serine (cytosol to Golgi apparatus) (MAR07431)
   [protein]-L-serine [cytosol] ⇌ [protein]-L-serine [Golgi apparatus]

2156. transport of UDP-N-acetylglucosamine (cytosol to Golgi apparatus) (MAR07435)
   UDP-N-acetylglucosamine [cytosol] → UDP-N-acetylglucosamine [Golgi apparatus]

2157. transport of sialyl-Tn antigen (cytosol to Golgi apparatus) (MAR07437)
   sialyl-Tn antigen [Golgi apparatus] → sialyl-Tn antigen [cytosol]

2158. transport of sialyl-Tn antigen (cytosol to extracellular) (MAR07184)
   sialyl-Tn antigen [cytosol] ⇌ sialyl-Tn antigen [extracellular]

2159. transport of keratan sulfate II (extracellular to Golgi apparatus) (MAR07453)
   keratan sulfate II (core 2-linked) [Golgi apparatus] → keratan sulfate II (core 2-linked) [extracellular]

2160. transport of keratan sulfate II (core 2-linked) (extracellular to lysosome) (MAR07454)
   keratan sulfate II (core 2-linked) [extracellular] → keratan sulfate II (core 2-linked) [lysosome]

2161. transport of UDP-N-acetyl-D-galactosamine (cytosol to lysosome) (MAR07470)
   UDP-N-acetyl-D-galactosamine [cytosol] ⇌ UDP-N-acetyl-D-galactosamine [lysosome]

2162. transport of keratan sulfate II (extracellular to Golgi apparatus) (MAR07482)
   keratan sulfate II (core 4-linked) [Golgi apparatus] → keratan sulfate II (core 4-linked) [extracellular]

2163. transport of keratan sulfate II (core 4-linked) (extracellular to lysosome) (MAR07483)
   keratan sulfate II (core 4-linked) [extracellular] → keratan sulfate II (core 4-linked) [lysosome]

2164. transport of chondroitin sulfate A... (extracellular to Golgi apparatus) (MAR07499)
   chondroitin sulfate A (GalNAc4S-GlcA) proteoglycan [Golgi apparatus] → chondroitin sulfate A (GalNAc4S-GlcA) proteoglycan [extracellular]

2165. transport of chondroitin sulfate A... (extracellular to lysosome) (MAR07500)
   chondroitin sulfate A (GalNAc4S-GlcA) proteoglycan [extracellular] → chondroitin sulfate A (GalNAc4S-GlcA) proteoglycan [lysosome]

2166. transport of chondroitin sulfate B -... (extracellular to Golgi apparatus) (MAR07511)
   chondroitin sulfate B - dermatan sulfate (IdoA2S-GalNAc4S) proteoglycan [Golgi apparatus] → chondroitin sulfate B - dermatan sulfate (IdoA2S-GalNAc4S) proteoglycan [extracellular]

2167. transport of chondroitin sulfate B -... (extracellular to lysosome) (MAR07512)
   chondroitin sulfate B - dermatan sulfate (IdoA2S-GalNAc4S) proteoglycan [extracellular] → chondroitin sulfate B - dermatan sulfate (IdoA2S-GalNAc4S) proteoglycan [lysosome]

2168. transport of chondroitin sulfate C... (extracellular to Golgi apparatus) (MAR07523)
   chondroitin sulfate C (GalNAc6S-GlcA) proteoglycan [Golgi apparatus] → chondroitin sulfate C (GalNAc6S-GlcA) proteoglycan [extracellular]

2169. transport of chondroitin sulfate C... (extracellular to lysosome) (MAR07524)
   chondroitin sulfate C (GalNAc6S-GlcA) proteoglycan [extracellular] → chondroitin sulfate C (GalNAc6S-GlcA) proteoglycan [lysosome]

2170. transport of chondroitin sulfate D... (extracellular to Golgi apparatus) (MAR07539)
   chondroitin sulfate D (GlcNAc6S-GlcA2S) proteoglycan [Golgi apparatus] → chondroitin sulfate D (GlcNAc6S-GlcA2S) proteoglycan [extracellular]

2171. transport of chondroitin sulfate D... (extracellular to lysosome) (MAR07540)
   chondroitin sulfate D (GlcNAc6S-GlcA2S) proteoglycan [extracellular] → chondroitin sulfate D (GlcNAc6S-GlcA2S) proteoglycan [lysosome]

2172. transport of chondroitin sulfate E... (extracellular to Golgi apparatus) (MAR07555)
   chondroitin sulfate E (GalNAc4,6diS-GlcA) proteoglycan [Golgi apparatus] → chondroitin sulfate E (GalNAc4,6diS-GlcA) proteoglycan [extracellular]

2173. transport of chondroitin sulfate E... (extracellular to lysosome) (MAR07556)
   chondroitin sulfate E (GalNAc4,6diS-GlcA) proteoglycan [extracellular] → chondroitin sulfate E (GalNAc4,6diS-GlcA) proteoglycan [lysosome]

2174. transport of PA6 (extracellular to Golgi apparatus) (MAR07579)
   PA6 [Golgi apparatus] → PA6 [extracellular]

2175. transport of PA6 (extracellular to lysosome) (MAR07581)
   PA6 [extracellular] → PA6 [lysosome]

2176. transport of n2m2nmasn (extracellular to Golgi apparatus) (MAR07583)
   n2m2nmasn [Golgi apparatus] ⇌ n2m2nmasn [extracellular]

2177. transport of n2m2nmasn (extracellular to lysosome) (MAR07584)
   n2m2nmasn [extracellular] → n2m2nmasn [lysosome]

2178. transport of acylglycerone-phosphate (cytosol to peroxisome) (MAR07590)
   acylglycerone-phosphate [cytosol] ⇌ acylglycerone-phosphate [peroxisome]

2179. transport of alkyl-glycerone-3-phosphate (cytosol to peroxisome) (MAR07596)
   alkyl-glycerone-3-phosphate [cytosol] ⇌ alkyl-glycerone-3-phosphate [peroxisome]

2180. transport of 2-acetyl-1-alkyl-sn-glycero-3... (cytosol to extracellular) (MAR07608)
   2-acetyl-1-alkyl-sn-glycero-3-phosphocholine [cytosol] ⇌ 2-acetyl-1-alkyl-sn-glycero-3-phosphocholine [extracellular]

2181. transport of 1-organyl-2-lyso-sn-glycero-3... (cytosol to extracellular) (MAR07609)
   1-organyl-2-lyso-sn-glycero-3-phosphocholine [cytosol] ⇌ 1-organyl-2-lyso-sn-glycero-3-phosphocholine [extracellular]

2182. transport of 5-hydroxy-L-tryptophan (cytosol to extracellular) (MAR07634)
   3 5-hydroxy-L-tryptophan [cytosol] + 2 ATP [cytosol] + 2 H2O [cytosol] → 3 5-hydroxy-L-tryptophan [extracellular] + 2 ADP [cytosol] + 2 H+ [cytosol] + 2 Pi [cytosol]

2183. transport of adrenaline (cytosol to extracellular) (MAR07635)
   3 adrenaline [cytosol] + 2 ATP [cytosol] + 2 H2O [cytosol] → 2 ADP [cytosol] + 3 adrenaline [extracellular] + 2 H+ [cytosol] + 2 Pi [cytosol]
   Genes: SLC18A1 or SLC18A2

2184. transport of adrenaline (cytosol to extracellular) (MAR09192)
   adrenaline [cytosol] ⇌ adrenaline [extracellular]
   Genes: SLC22A2 or SLC29A4 or SLC22A1

2185. transport of H+ (cytosol to mitochondria) (MAR07638)
   H+ [cytosol] → H+ [mitochondria]
   Genes: SLC25A14 or UCP1 or SLC25A27 or UCP3 or UCP2

2186. transport of 5-pp-inspP5 (cytosol to nucleus) (MAR07653)
   5-pp-inspP5 [cytosol] ⇌ 5-pp-inspP5 [nucleus]

2187. Efflux of Alpha-Tocopherol into the Lyphatics in Chylomicrons (MAR07658)
   alpha-tocopherol [cytosol] + ATP [cytosol] + H2O [cytosol] → ADP [cytosol] + alpha-tocopherol [extracellular] + H+ [cytosol] + Pi [cytosol]
   Genes: ABCA1
   Evidence: PMID 15213020, 17320165

2188. transport of apoC-lys (cytosol to extracellular) (MAR07660)
   apoC-lys [cytosol] ⇌ apoC-lys [extracellular]

2189. transport of biocytin (cytosol to nucleus) (MAR07664)
   biocytin [cytosol] ⇌ biocytin [nucleus]

2190. transport of 1-methylnicotinamide (cytosol to extracellular) (MAR07679)
   1-methylnicotinamide [cytosol] + ATP [cytosol] + H2O [cytosol] → 1-methylnicotinamide [extracellular] + ADP [cytosol] + H+ [cytosol] + Pi [cytosol]

2191. transport of 1-methylnicotinamide (cytosol to extracellular) (MAR09618)
   1-methylnicotinamide [cytosol] ⇌ 1-methylnicotinamide [extracellular]
   Genes: SLC22A2 or SLC22A1

2192. transport of cys-gly (cytosol to extracellular) (MAR07680)
   cys-gly [extracellular] + 2 H+ [extracellular] → cys-gly [cytosol] + 2 H+ [cytosol]
   Genes: SLC15A1 or SLC15A2

2193. transport of PNP (cytosol to extracellular) (MAR07690)
   PNP [cytosol] ⇌ PNP [extracellular]

2194. transport of cAMP (cytosol to extracellular) (MAR07691)
   ATP [cytosol] + cAMP [cytosol] + H2O [cytosol] → ADP [cytosol] + cAMP [extracellular] + H+ [cytosol] + Pi [cytosol]
   Genes: ABCC5 or ABCC11 or ABCC4

2195. transport of cGMP (cytosol to extracellular) (MAR07692)
   ATP [cytosol] + cGMP [cytosol] + H2O [cytosol] → ADP [cytosol] + cGMP [extracellular] + H+ [cytosol] + Pi [cytosol]
   Genes: ABCC5 or ABCC11 or ABCC4

2196. transport of CMP and CMP-N-acetylneuraminate (cytosol to Golgi apparatus) (MAR07693)
   CMP [Golgi apparatus] + CMP-N-acetylneuraminate [cytosol] ⇌ CMP [cytosol] + CMP-N-acetylneuraminate [Golgi apparatus]
   Genes: SLC35A1

2197. transport of H+ and K+ (cytosol to Golgi apparatus) (MAR07694)
   H+ [cytosol] + K+ [Golgi apparatus] ⇌ H+ [Golgi apparatus] + K+ [cytosol]
   Genes: SLC9A7

2198. transport of H+ and Na+ (cytosol to Golgi apparatus) (MAR07695)
   H+ [cytosol] + Na+ [Golgi apparatus] ⇌ H+ [Golgi apparatus] + Na+ [cytosol]
   Genes: SLC9A7 or SLC9A8

2199. transport of glyoxalate (cytosol to peroxisome) (MAR07707)
   glyoxalate [cytosol] ⇌ glyoxalate [peroxisome]
   Genes: PXMP2
   Evidence: PMID 19352492
   Note: PXMP2 forms a non-selective pore in the peroxisomal membrane; Pxmp2-/- mice keep part of this permeability (PMID:19352492)

2200. transport of glyoxalate (cytosol to mitochondria) (MAR07708)
   glyoxalate [cytosol] ⇌ glyoxalate [mitochondria]

2201. transport of adenine (cytosol to lysosome) (MAR07710)
   adenine [cytosol] ⇌ adenine [lysosome]
   Genes: SLC29A3

2202. transport of AMP (cytosol to lysosome) (MAR07711)
   AMP [cytosol] ⇌ AMP [lysosome]

2203. transport of AMP (cytosol to nucleus) (MAR07712)
   AMP [cytosol] ⇌ AMP [nucleus]

2204. transport of CMP (cytosol to lysosome) (MAR07720)
   CMP [cytosol] ⇌ CMP [lysosome]

2205. transport of dTMP (cytosol to lysosome) (MAR07724)
   dTMP [cytosol] ⇌ dTMP [lysosome]

2206. transport of CoA (cytosol to lysosome) (MAR07730)
   CoA [cytosol] ⇌ CoA [lysosome]

2207. transport of dephospho-CoA (cytosol to lysosome) (MAR07732)
   dephospho-CoA [cytosol] ⇌ dephospho-CoA [lysosome]

2208. transport of heme (cytosol to extracellular) (MAR07735)
   heme [cytosol] ⇌ heme [extracellular]
   Genes: SLC46A1
   Evidence: PMID 17129779

2209. transport of PAPS (cytosol to Golgi apparatus) (MAR07740)
   PAPS [cytosol] ⇌ PAPS [Golgi apparatus]
   Genes: SLC35B2

2210. transport of GDP and H+ (cytosol to Golgi apparatus) (MAR07743)
   GDP [cytosol] + H+ [cytosol] ⇌ GDP [Golgi apparatus] + H+ [Golgi apparatus]
   Genes: KPNA6 or XPO7 or XPO6

2211. Transport of 3Aib_D into Mitochondria (MAR07751)
   D-3-amino-isobutanoate [cytosol] ⇌ D-3-amino-isobutanoate [mitochondria]
   Note: no transporter could be identified, so diffusion is assumed.

2212. transport of succinyl-CoA (cytosol to mitochondria) (MAR07757)
   H+ [inner mitochondria] + succinyl-CoA [cytosol] → H+ [mitochondria] + succinyl-CoA [mitochondria]
   Genes: DBI

2213. transport of H2O2 (cytosol to lysosome) (MAR07762)
   H2O2 [cytosol] ⇌ H2O2 [lysosome]
   Evidence: PMID 8386686
   Note: No peroxiporin is known in the lysosomal membrane; H2O2 reaches the lysosomal lumen without a known protein, where it drives iron-dependent (Fenton) damage (PMID:8386686).

2214. transport of H2O2 (cytosol to nucleus) (MAR07763)
   H2O2 [cytosol] ⇌ H2O2 [nucleus]

2215. transport of Pi (cytosol to nucleus) (MAR07764)
   Pi [cytosol] ⇌ Pi [nucleus]

2216. transport of SAM (cytosol to nucleus) (MAR07765)
   SAM [cytosol] ⇌ SAM [nucleus]

2217. transport of SAM (cytosol to endoplasmic reticulum) (MAR07766)
   SAM [cytosol] ⇌ SAM [endoplasmic reticulum]

2218. transport of SAH (cytosol to nucleus) (MAR07767)
   SAH [cytosol] ⇌ SAH [nucleus]

2219. transport of SAH (cytosol to endoplasmic reticulum) (MAR07768)
   SAH [cytosol] ⇌ SAH [endoplasmic reticulum]

2220. transport of SAH and SAM (cytosol to mitochondria) (MAR07769)
   SAH [cytosol] + SAM [mitochondria] ⇌ SAH [mitochondria] + SAM [cytosol]
   Genes: SLC25A26
   Evidence: PMID 14674884

2221. transport of NAD+ (cytosol to endoplasmic reticulum) (MAR07772)
   NAD+ [endoplasmic reticulum] → NAD+ [cytosol]

2222. transport of NAD+ (cytosol to nucleus) (MAR07773)
   NAD+ [cytosol] ⇌ NAD+ [nucleus]

2223. transport of NAD+ (cytosol to extracellular) (MAR07774)
   NAD+ [cytosol] → NAD+ [extracellular]

2224. transport of NADH (cytosol to endoplasmic reticulum) (MAR07776)
   NADH [cytosol] → NADH [endoplasmic reticulum]

2225. transport of NADP+ (cytosol to peroxisome) (MAR07777)
   NADP+ [peroxisome] → NADP+ [cytosol]

2226. transport of NADP+ (cytosol to endoplasmic reticulum) (MAR07778)
   NADP+ [endoplasmic reticulum] → NADP+ [cytosol]

2227. transport of NADPH (cytosol to peroxisome) (MAR07779)
   NADPH [cytosol] → NADPH [peroxisome]

2228. transport of NADPH (cytosol to endoplasmic reticulum) (MAR07780)
   NADPH [cytosol] → NADPH [endoplasmic reticulum]

2229. transport of ADP (cytosol to extracellular) (MAR07781)
   ADP [cytosol] → ADP [extracellular]

2230. transport of AMP (cytosol to endoplasmic reticulum) (MAR07784)
   AMP [cytosol] ⇌ AMP [endoplasmic reticulum]

2231. transport of ATP (cytosol to nucleus) (MAR07786)
   ATP [cytosol] ⇌ ATP [nucleus]

2232. transport of CTP (cytosol to extracellular) (MAR07787)
   CTP [cytosol] → CTP [extracellular]

2233. transport of FADH2 (cytosol to endoplasmic reticulum) (MAR07789)
   FADH2 [cytosol] → FADH2 [endoplasmic reticulum]

2234. transport of FAD (cytosol to endoplasmic reticulum) (MAR07791)
   FAD [endoplasmic reticulum] → FAD [cytosol]

2235. transport of GTP (cytosol to nucleus) (MAR07792)
   GTP [cytosol] ⇌ GTP [nucleus]

2236. transport of H+ (cytosol to Golgi apparatus) (MAR07793)
   H+ [cytosol] ⇌ H+ [Golgi apparatus]

2237. transport of CO (cytosol to extracellular) (MAR07798)
   CO [cytosol] ⇌ CO [extracellular]

2238. Diffusion of S-Adenosyl-L-Homocysteine (MAR07805)
   SAH [mitochondria] ⇌ SAH [cytosol]
   Evidence: PMID 8283303

2239. Transport of Q10 (MAR07819)
   ubiquinone [extracellular] ⇌ ubiquinone [cytosol]

2240. Transport of dATP into Mitochondria (MAR07821)
   dATP [cytosol] → dATP [mitochondria]
   Evidence: PMID 16816105, 17403938

2241. transport of dITP (cytosol to nucleus) (MAR07855)
   dITP [cytosol] ⇌ dITP [nucleus]

2242. transport of dTDP (cytosol to nucleus) (MAR07856)
   dTDP [cytosol] ⇌ dTDP [nucleus]

2243. transport of dTTP (cytosol to nucleus) (MAR07857)
   dTTP [cytosol] ⇌ dTTP [nucleus]

2244. transport of dATP (cytosol to nucleus) (MAR07861)
   dATP [cytosol] ⇌ dATP [nucleus]

2245. transport of dIDP (cytosol to nucleus) (MAR07877)
   dIDP [cytosol] ⇌ dIDP [nucleus]

2246. transport of ethanolamine (cytosol to extracellular) (MAR07896)
   ethanolamine [cytosol] ⇌ ethanolamine [extracellular]

2247. transport of dITP (cytosol to mitochondria) (MAR07899)
   dITP [cytosol] ⇌ dITP [mitochondria]

2248. transport of dITP (cytosol to extracellular) (MAR07900)
   dITP [cytosol] ⇌ dITP [extracellular]

2249. transport of hemoglobin (cytosol to extracellular) (MAR07901)
   hemoglobin [cytosol] ⇌ hemoglobin [extracellular]
   Evidence: PMID 12883891, 12856180, 11023036, 1554704, 18021224, 4553030, 793184, 8725559, 8781017, 12739169

2250. transport of selenate (cytosol to extracellular) (MAR07904)
   Na+ [extracellular] + selenate [extracellular] → Na+ [cytosol] + selenate [cytosol]
   Genes: SLC13A1

2251. transport of ADP-ribose (cytosol to extracellular) (MAR07905)
   ADP-ribose [cytosol] ⇌ ADP-ribose [extracellular]
   Genes: CD38

2252. transport of dihydroneopterin (cytosol to extracellular) (MAR07906)
   dihydroneopterin [cytosol] ⇌ dihydroneopterin [extracellular]

2253. transport of de-Fuc form of PA6 (extracellular to lysosome) (MAR07907)
   de-Fuc form of PA6 [extracellular] → de-Fuc form of PA6 [lysosome]

2254. transport of 10-formyl-THF-glu(5) (cytosol to mitochondria) (MAR07914)
   10-formyl-THF-glu(5) [mitochondria] → 10-formyl-THF-glu(5) [cytosol]

2255. transport of 10-formyl-THF-glu(5) (cytosol to lysosome) (MAR07915)
   10-formyl-THF-glu(5) [cytosol] → 10-formyl-THF-glu(5) [lysosome]

2256. transport of 10-formyl-THF-glu(6) (cytosol to mitochondria) (MAR07917)
   10-formyl-THF-glu(6) [mitochondria] → 10-formyl-THF-glu(6) [cytosol]

2257. transport of 10-formyl-THF-glu(6) (cytosol to lysosome) (MAR07918)
   10-formyl-THF-glu(6) [cytosol] → 10-formyl-THF-glu(6) [lysosome]

2258. transport of 10-formyl-THF-glu(7) (cytosol to mitochondria) (MAR07923)
   10-formyl-THF-glu(7) [mitochondria] → 10-formyl-THF-glu(7) [cytosol]

2259. transport of 10-formyl-THF-glu(7) (cytosol to lysosome) (MAR07924)
   10-formyl-THF-glu(7) [cytosol] → 10-formyl-THF-glu(7) [lysosome]

2260. transport of 10-formyl-THF (cytosol to lysosome) (MAR07927)
   10-formyl-THF [cytosol] ⇌ 10-formyl-THF [lysosome]

2261. transport of 11-deoxycortisol (cytosol to endoplasmic reticulum) (MAR07929)
   11-deoxycortisol [cytosol] ⇌ 11-deoxycortisol [endoplasmic reticulum]

2262. transport of 11-deoxycorticosterone (cytosol to endoplasmic reticulum) (MAR07933)
   11-deoxycorticosterone [cytosol] ⇌ 11-deoxycorticosterone [endoplasmic reticulum]

2263. transport of pregnenolone sulfate (cytosol to endoplasmic reticulum) (MAR07947)
   pregnenolone sulfate [cytosol] ⇌ pregnenolone sulfate [endoplasmic reticulum]

2264. transport of dehydroepiandrosterone (cytosol to endoplasmic reticulum) (MAR07953)
   dehydroepiandrosterone [cytosol] ⇌ dehydroepiandrosterone [endoplasmic reticulum]

2265. transport of testosterone (cytosol to endoplasmic reticulum) (MAR07956)
   testosterone [cytosol] ⇌ testosterone [endoplasmic reticulum]

2266. transport of 6beta-hydroxytestosterone (cytosol to endoplasmic reticulum) (MAR07960)
   6beta-hydroxytestosterone [cytosol] ⇌ 6beta-hydroxytestosterone [endoplasmic reticulum]

2267. transport of 6beta-hydroxytestosterone (cytosol to extracellular) (MAR07961)
   6beta-hydroxytestosterone [cytosol] ⇌ 6beta-hydroxytestosterone [extracellular]

2268. transport of estrone-glucuronide (cytosol to endoplasmic reticulum) (MAR07963)
   estrone-glucuronide [cytosol] ⇌ estrone-glucuronide [endoplasmic reticulum]

2269. transport of estrone-glucuronide (cytosol to extracellular) (MAR07964)
   ATP [cytosol] + estrone-glucuronide [cytosol] + H2O [cytosol] → ADP [cytosol] + estrone-glucuronide [extracellular] + H+ [cytosol] + Pi [cytosol]
   Genes: ABCC3

2270. transport of androsterone-glucuronide (cytosol to endoplasmic reticulum) (MAR07966)
   androsterone-glucuronide [cytosol] ⇌ androsterone-glucuronide [endoplasmic reticulum]

2271. transport of androsterone-glucuronide (cytosol to extracellular) (MAR07967)
   androsterone-glucuronide [cytosol] + ATP [cytosol] + H2O [cytosol] → ADP [cytosol] + androsterone-glucuronide [extracellular] + H+ [cytosol] + Pi [cytosol]
   Genes: ABCC1

2272. transport of estradiol-17beta (cytosol to endoplasmic reticulum) (MAR07969)
   estradiol-17beta [cytosol] ⇌ estradiol-17beta [endoplasmic reticulum]

2273. transport of 5alpha-dihydrotestosterone-sulfate (cytosol to extracellular) (MAR07975)
   5alpha-dihydrotestosterone-sulfate [cytosol] ⇌ 5alpha-dihydrotestosterone-sulfate [extracellular]

2274. transport of testosterone sulfate (cytosol to extracellular) (MAR07979)
   testosterone sulfate [cytosol] ⇌ testosterone sulfate [extracellular]

2275. transport of etiocholan-3alpha-ol-17-one 3-glucuronide (cytosol to endoplasmic reticulum) (MAR07981)
   etiocholan-3alpha-ol-17-one 3-glucuronide [cytosol] ⇌ etiocholan-3alpha-ol-17-one 3-glucuronide [endoplasmic reticulum]

2276. transport of etiocholan-3alpha-ol-17-one 3-glucuronide (cytosol to extracellular) (MAR07982)
   ATP [cytosol] + etiocholan-3alpha-ol-17-one 3-glucuronide [cytosol] + H2O [cytosol] → ADP [cytosol] + etiocholan-3alpha-ol-17-one 3-glucuronide [extracellular] + H+ [cytosol] + Pi [cytosol]
   Genes: ABCC1

2277. transport of estriol (cytosol to endoplasmic reticulum) (MAR07983)
   estriol [cytosol] ⇌ estriol [endoplasmic reticulum]

2278. transport of 16-glucuronide-estriol (cytosol to endoplasmic reticulum) (MAR07985)
   16-glucuronide-estriol [cytosol] ⇌ 16-glucuronide-estriol [endoplasmic reticulum]

2279. transport of 16-glucuronide-estriol (cytosol to extracellular) (MAR07986)
   16-glucuronide-estriol [cytosol] + ATP [cytosol] + H2O [cytosol] → 16-glucuronide-estriol [extracellular] + ADP [cytosol] + H+ [cytosol] + Pi [cytosol]
   Genes: ABCC1

2280. transport of 5-alpha-dihydrotestosterone (cytosol to endoplasmic reticulum) (MAR07988)
   5-alpha-dihydrotestosterone [cytosol] ⇌ 5-alpha-dihydrotestosterone [endoplasmic reticulum]

2281. transport of 5alpha-dihydrotestosterone-glucuronide (cytosol to endoplasmic reticulum) (MAR07989)
   5alpha-dihydrotestosterone-glucuronide [cytosol] ⇌ 5alpha-dihydrotestosterone-glucuronide [endoplasmic reticulum]

2282. transport of 5alpha-dihydrotestosterone-glucuronide (cytosol to extracellular) (MAR07990)
   5alpha-dihydrotestosterone-glucuronide [cytosol] + ATP [cytosol] + H2O [cytosol] → 5alpha-dihydrotestosterone-glucuronide [extracellular] + ADP [cytosol] + H+ [cytosol] + Pi [cytosol]
   Genes: ABCC1

2283. transport of vitamin D2 (cytosol to extracellular) (MAR07994)
   vitamin D2 [cytosol] ⇌ vitamin D2 [extracellular]

2284. transport of vitamin D2 (cytosol to mitochondria) (MAR07995)
   vitamin D2 [cytosol] ⇌ vitamin D2 [mitochondria]

2285. transport of 25-hydroxyvitamin D2 (cytosol to extracellular) (MAR07997)
   25-hydroxyvitamin D2 [cytosol] ⇌ 25-hydroxyvitamin D2 [extracellular]

2286. transport of 25-hydroxyvitamin D2 (cytosol to mitochondria) (MAR07998)
   25-hydroxyvitamin D2 [cytosol] ⇌ 25-hydroxyvitamin D2 [mitochondria]

2287. transport of (24R)-24,25-dihydroxycalciol (cytosol to mitochondria) (MAR08000)
   (24R)-24,25-dihydroxycalciol [mitochondria] → (24R)-24,25-dihydroxycalciol [cytosol]

2288. transport of (24R)-24,25-dihydroxycalciol (cytosol to extracellular) (MAR08007)
   (24R)-24,25-dihydroxycalciol [cytosol] → (24R)-24,25-dihydroxycalciol [extracellular]

2289. transport of 24R,25-dihyoxyvitamin D2 (cytosol to mitochondria) (MAR08001)
   24R,25-dihyoxyvitamin D2 [mitochondria] → 24R,25-dihyoxyvitamin D2 [cytosol]